Cardiolipin Biosynthesis CL(14:0/15:1(9Z)/16:1(9Z)/23:1(9Z)) (SMP0008069, PW008927)

Organism: Saccharomyces cerevisiae
Category: Metabolic

Summary:
The biosynthesis of cardiolipin (CL) begins in the endoplasmic reticulum. Glycerone phosphate interacts with an NADPH resulting in the release of NADP and glycerol 3-phosphate. Glycerol 3-phosphate reacts with glycerol-3-phosphate O-acyltransferase resulting in the release of 1-acyl-sn-glycerol 3-phosphate (lysophosphatidic acid or LysoPA). The resulting compound reacts with an acyl-CoA via lysophosphatidate acyltransferase, resulting in the release of a phosphatidic acid (PA or 1,2-diacyl-sn-glycerol 3-phosphate). Phosphatidic acid is transported to the mitochondrial outer membrane. Once in, it gets transported into the mitochondrial inner membrane. The phosphatidic acid reacts with cytidine triphosphate through a phosphatidate cytidyltransferase resulting in the release of a CDP-diacylglycerol (CDP-DG). The resulting compound reacts with a glycerol 3-phosphate through a CDP-diacylglycerol-glycerol-3-phosphate 3-phosphatidyltransferase resulting in the release of cytidine monophosphate and phosphatidylglycerophosphate (PGP). PGP reacts with phosphatidylglycerophosphatase GEP4 resulting in the release of phosphatidylglycerol (PG). PG reacts with a CDP-DG through a cardiolipin synthase resulting in the release of CL and cytidine monophosphate. Cardiolipin remodelling begins with the removal of an acyl chain to form 1-monolysocardiolipin (1-MLCL) via the lipase Cld1p. This is followed by the enzyme Taz1p transferring an acyl chain from a phospholipid (e.g. phosphatidylcholine) to reform cardiolipin.

Reactions:
1. Hydrogen Ion + Glycerone phosphate + NADPH => NADP + Glycerol 3-phosphate
2. (2E)-Hexadecenoyl-CoA + Glycerol 3-phosphate => Coenzyme A + 1-palmitoylglycerol 3-phosphate; catalyst: Glycerol-3-phosphate O-acyltransferase (GPT2, SCT1)
3. Palmityl-CoA + 1-palmitoylglycerol 3-phosphate => Coenzyme A + PA(14:0/15:1(9Z)); catalyst: oleoyl-CoA: lysophosphatidate acyltransferase (LOA1, ALE1, TGL4, SLC1, TGL5)
4. Transport: PA(14:0/15:1(9Z)) [Mitochondrial Outer Membrane] => PA(14:0/15:1(9Z)) [Inner Membrane]; transporter: Ups1/Mdm35p heterodimer (UPS1, MDM35)
5. Transport: PA(14:0/15:1(9Z)) [Endoplasmic Reticulum] => PA(14:0/15:1(9Z)) [Mitochondrial Outer Membrane]; transporter: ERMES COMPLEX (MMM1, MDM12, MDM10, MDM34)
6. Cytidine triphosphate + PA(14:0/15:1(9Z)) + Hydrogen Ion => CDP-DG(14:0/15:1(9Z)) + Pyrophosphate; catalyst: Phosphatidate cytidylyltransferase (CDS1, TAM41); EC 2.7.7.41
7. CDP-DG(14:0/15:1(9Z)) + Glycerol 3-phosphate => Cytidine monophosphate + PGP(16:0/16:0) + Hydrogen Ion; catalyst: CDP-diacylglycerol--glycerol-3-phosphate 3-phosphatidyltransferase (PGS1); EC 2.7.8.5
8. Water + PGP(16:0/16:0) => PG(16:0/16:0) + Phosphate; catalyst: Phosphatidylglycerophosphatase GEP4, mitochondrial (GEP4); EC 3.1.3.27
9. PG(16:0/16:0) + CDP-DG(16:1(9Z)/23:1(9Z)) => Cytidine monophosphate + Hydrogen Ion + CL(14:0/15:1(9Z)/16:1(9Z)/23:1(9Z)); catalyst: Cardiolipin synthase (CMP-forming) (CRD1); EC 2.7.8.41
10. CL(14:0/15:1(9Z)/16:1(9Z)/23:1(9Z)) => CL(14:0/15:1(9Z)/16:1(9Z)/23:1(9Z)) (the change is not specified)
11. CL(14:0/15:1(9Z)/16:1(9Z)/23:1(9Z)) => 1-MLCL(0:0/14:0/15:1(9Z)/16:1(9Z)); catalyst: lipase Cldp1 (CENPK1137D_3078)
12. 1-MLCL(0:0/14:0/15:1(9Z)/16:1(9Z)) => 2-MLCL(14:0/15:1(9Z)/16:1(9Z)/0:0)
13. 2-MLCL(14:0/15:1(9Z)/16:1(9Z)/0:0) => 2-MLCL(14:0/15:1(9Z)/16:1(9Z)/0:0) (the change is not specified)
14. 2-MLCL(14:0/15:1(9Z)/16:1(9Z)/0:0) => CL(14:0/15:1(9Z)/16:1(9Z)/23:1(9Z)); catalyst: transacylase Taz1p (CENPK1137D_1833)

Proteins:
Glycerol-3-phosphate O-acyltransferase 2 (GPT2, P36148); Glycerol-3-phosphate O-acyltransferase 1 (SCT1, P32784); acyl-CoA:lyso-phospholipid acyltransferase (ALE1, Q08548); Probable 1-acyl-sn-glycerol-3-phosphate acyltransferase (SLC1, P33333); Lipase 4 (TGL4, P36165); Lysophosphatidic acid:oleoyl-CoA acyltransferase 1 (LOA1, Q06508); Lipase 5 (TGL5, Q12043); CDP-diacylglycerol--glycerol-3-phosphate 3-phosphatidyltransferase (PGS1, P25578); Phosphatidate cytidylyltransferase, mitochondrial (TAM41, P53230); Phosphatidylglycerophosphatase GEP4, mitochondrial (GEP4, P38812); Protein UPS1, mitochondrial (UPS1, Q05776); Mitochondrial distribution and morphology protein 34 (MDM34, P53083); Phosphatidate cytidylyltransferase (CDS1, P38221); Mitochondrial distribution and morphology protein 35 (MDM35, O60200); Maintenance of mitochondrial morphology protein 1 (MMM1, P41800); Mitochondrial distribution and morphology protein 10 (MDM10, P18409); Mitochondrial distribution and morphology protein 12 (MDM12, Q92328); Cardiolipin synthase (CMP-forming) (CRD1, Q07560); lipase Cldp1 (CENPK1137D_3078, N1P9W4); transacylase Taz1p (CENPK1137D_1833, N1NWI7)

Metabolites:
(2E)-Hexadecenoyl-CoA; 1-MLCL(0:0/14:0/15:1(9Z)/16:1(9Z)); 1-palmitoylglycerol 3-phosphate; 2-MLCL(14:0/15:1(9Z)/16:1(9Z)/0:0); CDP-DG(14:0/15:1(9Z)); CDP-DG(16:1(9Z)/23:1(9Z)); CL(14:0/15:1(9Z)/16:1(9Z)/23:1(9Z)); Coenzyme A; Cytidine monophosphate; Cytidine triphosphate; Glycerol 3-phosphate; Glycerone phosphate; Hydrogen Ion; NADP; NADPH; PA(14:0/15:1(9Z)); PG(16:0/16:0); PGP(16:0/16:0); Palmityl-CoA; Phosphate; Pyrophosphate; Water